ecoli_ed1a (areias03/areias03.github.io): Threonine and Lysine Metabolism
Organism: an organism or community that the file does not name
17 reactions and 25 genes.
The model file names no subsystems; reactions are grouped by the subsystem or pathway that their identifiers have in BiGG, VMH, KEGG or MetaCyc, so a group may be only a fragment of its pathway.

1. Aspartate kinase, EC 2.7.2.4
   L-Aspartate + ATP <-> 4-Phospho-L-aspartate + ADP  (cytosol)
   Genes: WP_000110754.1 or WP_001290304.1 or WP_012601304.1

2. Aspartate-semialdehyde dehydrogenase, EC 1.2.1.11
   L-Aspartate 4-semialdehyde + Nicotinamide adenine dinucleotide phosphate + Phosphate <-> 4-Phospho-L-aspartate + H+ + Nicotinamide adenine dinucleotide phosphate - reduced  (cytosol)
   Genes: WP_000799949.1 or WP_001289165.1

3. L-allo-threonine dehydrogenase, EC 1.1.1.381
   L-Allo-threonine + Nicotinamide adenine dinucleotide phosphate <-> L-2-Amino-3-oxobutanoate + H+ + Nicotinamide adenine dinucleotide phosphate - reduced  (cytosol)
   Genes: WP_001296081.1

4. Homoserine dehydrogenase (NADPH), EC 1.1.1.3
   L-Homoserine + Nicotinamide adenine dinucleotide phosphate <-> L-Aspartate 4-semialdehyde + H+ + Nicotinamide adenine dinucleotide phosphate - reduced  (cytosol)
   Genes: WP_000110754.1 or WP_012601304.1

5. Dihydrodipicolinate synthase
   L-Aspartate 4-semialdehyde + Pyruvate -> 2,3-Dihydrodipicolinate + 2 H2O + H+  (cytosol)
   Genes: WP_001295469.1

6. Dihydrodipicolinate reductase (NADPH), EC 1.3.1.26
   2,3-Dihydrodipicolinate + H+ + Nicotinamide adenine dinucleotide phosphate - reduced -> Nicotinamide adenine dinucleotide phosphate + 2,3,4,5-Tetrahydrodipicolinate  (cytosol)
   Genes: WP_000543585.1

7. Tetrahydrodipicolinate succinylase, EC 2.3.1.117
   H2O + Succinyl-CoA + 2,3,4,5-Tetrahydrodipicolinate -> Coenzyme A + N-Succinyl-2-L-amino-6-oxoheptanedioate  (cytosol)
   Genes: WP_001186658.1

8. Succinyldiaminopimelate transaminase, EC 2.6.1.17
   2-Oxoglutarate + N-Succinyl-LL-2,6-diaminoheptanedioate <-> L-Glutamate + N-Succinyl-2-L-amino-6-oxoheptanedioate  (cytosol)
   Genes: WP_000057158.1 or WP_000081990.1 or WP_000963814.1 or WP_001765089.1

9. Homoserine kinase, EC 2.7.1.39
   ATP + L-Homoserine -> ADP + H+ + O-Phospho-L-homoserine  (cytosol)
   Genes: WP_000241653.1

10. Threonine synthase, EC 4.2.3.1
   H2O + O-Phospho-L-homoserine -> Phosphate + L-Threonine  (cytosol)
   Genes: WP_000781066.1

11. Threonine aldolase, EC 4.1.2.48, 4.1.2.5
   L-Threonine -> Acetaldehyde + Glycine  (cytosol)
   Genes: WP_000566389.1 or WP_000919159.1

12. Phospho-L-threonine phosphatase (periplasmic), EC 3.1.3
   H2O + L-Threonine O-3-phosphate -> Phosphate + L-Threonine  (periplasm)
   Genes: WP_001295821.1 or WP_012601828.1

13. Succinyl-diaminopimelate desuccinylase, EC 3.5.1.18
   H2O + N-Succinyl-LL-2,6-diaminoheptanedioate -> LL-2,6-Diaminoheptanedioate + Succinate  (cytosol)
   Genes: WP_001277801.1

14. Diaminopimelate epimerase, EC 5.1.1.7
   LL-2,6-Diaminoheptanedioate <-> Meso-2,6-Diaminoheptanedioate  (cytosol)
   Genes: WP_001160660.1

15. Diaminopimelate decarboxylase, EC 4.1.1.20
   Meso-2,6-Diaminoheptanedioate + H+ -> CO2 + L-Lysine  (cytosol)
   Genes: WP_001120720.1

16. Lysine decarboxylase, EC 4.1.1.18
   H+ + L-Lysine -> 1,5-Diaminopentane + CO2  (cytosol)
   Genes: WP_000671169.1 or WP_001020959.1 or WP_012601837.1

17. L-allo-Threonine Aldolase
   L-Allo-threonine -> Acetaldehyde + Glycine  (cytosol)
   Genes: WP_000566389.1 or WP_000919159.1

Genes: WP_000799949.1, WP_001289165.1, WP_000110754.1, WP_001290304.1, WP_012601304.1, WP_001296081.1, WP_001120720.1, WP_001160660.1, WP_000543585.1, WP_001295469.1, WP_000241653.1, WP_000671169.1, WP_001020959.1, WP_012601837.1, WP_001295821.1, WP_012601828.1, WP_001277801.1, WP_000057158.1, WP_000081990.1, WP_000963814.1, WP_001765089.1, WP_001186658.1, WP_000566389.1, WP_000919159.1, WP_000781066.1